Lipoic acid metabolism in Thiomonas intermedia (strain K12)
Subsystem of Path2Models BMID000000141524, a genome-scale metabolic model of Thiomonas intermedia (strain K12). It holds 4 reactions and 2 genes.
The model assigns no subsystems; reactions are grouped by the KEGG pathway of their KEGG reaction, so a group may be only a fragment of its pathway. Arrows are two-way because the pipeline did not curate directions.

- 2 5'-deoxyadenosine + 2 L-methionine zwitterion + a [lipoyl-carrier protein] N6-lipoyl-L-lysine <-> 2 S-adenosyl-L-methionine + Protein N6-(octanoyl)lysine + 2 a sulfur acceptor in the intracellular. protein N6-(octanoyl)lysine:sulfur sulfurtransferase (EC 2.8.1.8), encoded by Tint_2802.
- apoprotein + octanoyl-[acyl-carrier protein] <-> Protein N6-(octanoyl)lysine + holo-[acyl-carrier protein] in the intracellular. octanoyl-[acp]:protein N6-octanoyltransferase (EC 2.3.1.181), encoded by Tint_2803.
- holo-[acyl-carrier protein] + a [lipoyl-carrier protein] N6-lipoyl-L-lysine <-> Lipoyl-[acp] + apoprotein in the intracellular. lipoyl-[acp]:protein N6-lipoyltransferase (EC 2.3.1.181), encoded by Tint_2803.
- 2 5'-deoxyadenosine + 2 L-methionine zwitterion + Lipoyl-[acp] <-> 2 S-adenosyl-L-methionine + 2 a sulfur acceptor + octanoyl-[acyl-carrier protein] in the intracellular. octanoyl-[acp]:sulfur sulfurtransferase (EC 2.8.1.8), encoded by Tint_2802.

Genes: Tint_2802, Tint_2803